Pathway: Pertussis - Acidovorax sp. KKS102
KEGG pathway ack05133
Organism: Acidovorax sp. KKS102 (Prokaryotes > Bacteria > Betaproteobacteria > Acidovorax)
Derived from the reference map by orthology, which does not show that the pathway is active here.
Class: Human Diseases > Infectious disease: bacterial

Pertussis, also known as whooping cough, is an acute respiratory infectious disease caused by a bacteria called Bordetella Pertussis. The characteristic symptoms are paroxysmal cough, inspiratory wheezing and post-tussive vomiting. Following the inhalation of respiratory secretions from an infected individual, bacteria enter the upper respiratory tract and adhere to epithelial cells. Several adhesion factors have been implicated: the filamentous hemagglutinin (FHA), fimbriae, and pertactin (Prn). Pertussis toxin (Ptx) and adenylate cyclase toxin (ACT) have been identified so far as major protein toxins of B. pertussis. PTX is a hexameric AB5-type exotoxin. Catalytic A subunit catalyzes the ADP-ribosylation of the Gi subunits of the heterotrimeric G protein, then inhibits multiple downstream pathways. ACT is able to penetrate the cytoplasmic membrane of host cells and becomes activated through the cleavage and the binding of calmodulin (CaM). Activated ACT converts ATP to cyclic AMP and subverts cellular signaling pathways.

[Genes]
* C380_11690: TolC family type I secretion outer membrane protein [K12340]
